Cardiolipin Biosynthesis CL(20:2(11Z,14Z)/16:1(9Z)/14:0/20:3(11Z,14Z,17Z)) (SMP0298856)

Organism: Mus musculus
Category: Metabolite Pathway / Metabolic

Description:
Cardiolipin (CL) is an important component of the inner mitochondrial membrane where it constitutes about 20% of the total lipid composition. It is essential for the optimal function of numerous enzymes that are involved in mitochondrial energy metabolism (Wikipedia). Cardiolipin biosynthesis occurs mainly in the mitochondria, but there also exists an alternative synthesis route for CDP-diacylglycerol that takes place in the endoplasmic reticulum. This second route may supplement this pathway. All membrane-localized enzymes are coloured dark green in the image. First, dihydroxyacetone phosphate (or glycerone phosphate) from glycolysis is used by the cytosolic enzyme glycerol-3-phosphate dehydrogenase [NAD(+)] to synthesize sn-glycerol 3-phosphate. Second, the mitochondrial outer membrane enzyme glycerol-3-phosphate acyltransferase esterifies an acyl-group to the sn-1 position of sn-glycerol 3-phosphate to form 1-acyl-sn-glycerol 3-phosphate (lysophosphatidic acid or LPA). Third, the enzyme 1-acyl-sn-glycerol-3-phosphate acyltransferase converts LPA into phosphatidic acid (PA or 1,2-diacyl-sn-glycerol 3-phosphate) by esterifying an acyl-group to the sn-2 position of the glycerol backbone. PA is then transferred to the inner mitochondrial membrane to continue cardiolipin synthesis. Fourth, magnesium-dependent phosphatidate cytidylyltransferase catalyzes the conversion of PA into CDP-diacylglycerol. Fifth, CDP-diacylglycerol--glycerol-3-phosphate 3-phosphatidyltransferase synthesizes phosphatidylglycerophosphate (PGP). Sixth, phosphatidylglycerophosphatase and protein-tyrosine phosphatase dephosphorylates PGP to form phosphatidylglycerol (PG). Last, cardiolipin synthase catalyzes the synthesis of cardiolipin by transferring a phosphatidyl group from a second CDP-diacylglycerol to PG. It requires a divalent metal cation cofactor.

Reactions among these elements:
1. Dihydroxyacetone phosphate + NADH => Glycerol 3-phosphate + NAD; catalysed by Glycerol-3-phosphate dehydrogenase [NAD(+)], cytoplasmic (Gpd1)
2. Eicosadienoyl-CoA + Glycerol 3-phosphate => Coenzyme A + LysoPA(20:2(11Z,14Z)/0:0); catalysed by Glycerol-3-phosphate acyltransferase (Gpam)

Proteins:
Glycerol-3-phosphate dehydrogenase [NAD(+)], cytoplasmic (Gpd1, P13707); Glycerol-3-phosphate dehydrogenase [NAD(+)], cytoplasmic (Gpd1, Q5DTS5); 1-Acyl-sn-glycerol-3-phosphate acyltransferase epsilon (Agpat5, Q9D1E8); 1-acyl-sn-glycerol-3-phosphate acyltransferase epsilon (Agpat5, Q8CGN6); Phosphatidate cytidylyltransferase 2 (Cds2, Q99L43); Phosphatidate cytidylyltransferase 2 (Cds2, Q6NSU1); CDP-diacylglycerol--glycerol-3-phosphate 3-phosphatidyltransferase, mitochondrial (Pgs1, Q8BHF7); CDP-diacylglycerol--glycerol-3-phosphate 3-phosphatidyltransferase, mitochondrial (Pgs1, Q8R4R7); Phosphatidylglycerophosphatase and protein-tyrosine phosphatase 1 (Ptpmt1, Q66GT5); Phosphatidylglycerophosphatase and protein-tyrosine phosphatase 1 (Ptpmt1, Q9D622); Glycerol-3-phosphate acyltransferase; Cardiolipin synthase

Genes in the diagram:
Gpam, Crls1

Metabolites:
Coenzyme A; Cytidine monophosphate; Cytidine triphosphate; Dihydroxyacetone phosphate; Eicosadienoyl-CoA; Glycerol 3-phosphate; Hydrogen Ion; LysoPA(20:2(11Z,14Z)/0:0); NAD; NADH; PA(20:2(11Z,14Z)/16:1(9Z)); Palmitoleyl-CoA; PG(16:0/16:0); Phosphate; Pyrophosphate; Water

References:
PMID 3027100, PMID 3755721, PMID 3015943, PMID 1721057, PMID 16682971, PMID 16141072